Fructose and mannose metabolism in Desulfobacula toluolica Tol2
Subsystem of KBase model GCF_000307105.1, a genome-scale metabolic model of Desulfobacula toluolica Tol2. It holds 5 reactions and 6 genes.
The model file names no subsystems; reactions are grouped by the subsystem or pathway that their identifiers have in BiGG, VMH, KEGG or MetaCyc, so a group may be only a fragment of its pathway.

1. GTP:alpha-D-mannose-1-phosphate guanylyltransferase (rxn00641_c0), EC 2.7.7.13
   GTP + D-Mannose1-phosphate <=> PPi + GDP-mannose  (cytosol)
   Genes: TOL2_RS18755

2. GDP-mannose 4,6-hydro-lyase (GDP-4-dehydro-6-deoxy-D-mannose-forming) (rxn00642_c0), EC 4.2.1.47
   GDP-mannose => H2O + GDP-4-dehydro-D-rhamnose  (cytosol)
   Genes: TOL2_RS07575 and TOL2_RS18875 and TOL2_RS07570

3. GDP-D-mannose:NAD+ 6-oxidoreductase (rxn00638_c0), EC 1.1.1.132
   H2O + 2 NAD + GDP-mannose <=> 2 NADH + 3 H+ + GDP-D-mannuronate  (cytosol)
   Genes: TOL2_RS19465

4. GDP:D-mannose-1-phosphate guanylyltransferase (rxn00640_c0), EC 2.7.7.22
   GDP + D-Mannose1-phosphate <=> Phosphate + GDP-mannose  (cytosol)
   Genes: TOL2_RS11420

5. D-Fructose 1-phosphate D-glyceraldehyde-3-phosphate-lyase (rxn01870_c0), EC 4.1.2.13
   Glycerone-phosphate + D-Glyceraldehyde => D-fructose-1-phosphate  (cytosol)

Genes: TOL2_RS07575, TOL2_RS18875, TOL2_RS07570, TOL2_RS18755, TOL2_RS19465, TOL2_RS11420